Cardiolipin Biosynthesis CL(10:0/a-17:0/i-18:0/21:0) (PW181722)

Organism: Homo sapiens
Category: Metabolic

Summary:
Cardiolipin (CL) is an important component of the inner mitochondrial membrane where it constitutes about 20% of the total lipid composition. It is essential for the optimal function of numerous enzymes that are involved in mitochondrial energy metabolism (Wikipedia). Cardiolipin biosynthesis occurs mainly in the mitochondria, but there also exists an alternative synthesis route for CDP-diacylglycerol that takes place in the endoplasmic reticulum. This second route may supplement this pathway. All membrane-localized enzymes are coloured dark green in the image. First, dihydroxyacetone phosphate (or glycerone phosphate) from glycolysis is used by the cytosolic enzyme glycerol-3-phosphate dehydrogenase [NAD(+)] to synthesize sn-glycerol 3-phosphate. Second, the mitochondrial outer membrane enzyme glycerol-3-phosphate acyltransferase esterifies an acyl-group to the sn-1 position of sn-glycerol 3-phosphate to form 1-acyl-sn-glycerol 3-phosphate (lysophosphatidic acid or LPA). Third, the enzyme 1-acyl-sn-glycerol-3-phosphate acyltransferase converts LPA into phosphatidic acid (PA or 1,2-diacyl-sn-glycerol 3-phosphate) by esterifying an acyl-group to the sn-2 position of the glycerol backbone. PA is then transferred to the inner mitochondrial membrane to continue cardiolipin synthesis. Fourth, magnesium-dependent phosphatidate cytidylyltransferase catalyzes the conversion of PA into CDP-diacylglycerol. Fifth, CDP-diacylglycerol--glycerol-3-phosphate 3-phosphatidyltransferase synthesizes phosphatidylglycerophosphate (PGP). Sixth, phosphatidylglycerophosphatase and protein-tyrosine phosphatase dephosphorylates PGP to form phosphatidylglycerol (PG). Last, cardiolipin synthase catalyzes the synthesis of cardiolipin by transferring a phosphatidyl group from a second CDP-diacylglycerol to PG. It requires a divalent metal cation cofactor.

References:
PMID 16678169, PMID 21173190, PMID 22409430, PMID 16460752